A KEGG organism pathway
Organism: Geobacillus sp. LC300 (Prokaryotes > Bacteria > Bacilli > Geobacillus)
The steps and any description are KEGG's general ones. This genome's genes are matched to them by orthology.
Only part of this genome's gene assignments is listed here.

## Reaction sequence 1
1) Pyruvate => (S)-2-Acetolactate. (S)-2-Acetolactate + CO2 <=> 2 Pyruvate (R00226, EC 2.2.1.6). Catalysed by acetolactate synthase I/II/III large subunit: IB49_05185, IB49_12360; acetolactate synthase I/III small subunit: IB49_05180.
2) (S)-2-Acetolactate <=> 3-Hydroxy-3-methyl-2-oxobutanoic acid (R05071, EC 1.1.1.86). Catalysed by ketol-acid reductoisomerase: IB49_05175.
3) 3-Hydroxy-3-methyl-2-oxobutanoic acid => (R)-2,3-Dihydroxy-3-methylbutanoate. (R)-2,3-Dihydroxy-3-methylbutanoate + NADP+ <=> 3-Hydroxy-3-methyl-2-oxobutanoic acid + NADPH + H+ (R04440, EC 1.1.1.86). Catalysed by ketol-acid reductoisomerase: IB49_05175.
Alternative to steps 2-3: (S)-2-Acetolactate => (R)-2,3-Dihydroxy-3-methylbutanoate. (R)-2,3-Dihydroxy-3-methylbutanoate + NADP+ <=> (S)-2-Acetolactate + NADPH + H+ (R04439, EC 1.1.1.86). Catalysed by ketol-acid reductoisomerase: IB49_05175.
4) (R)-2,3-Dihydroxy-3-methylbutanoate => 3-Methyl-2-oxobutanoic acid. (R)-2,3-Dihydroxy-3-methylbutanoate <=> 3-Methyl-2-oxobutanoic acid + H2O (R04441, EC 4.2.1.9). Catalysed by dihydroxy-acid dehydratase: IB49_02040.
5) 3-Methyl-2-oxobutanoic acid <=> L-Valine. L-Valine + 2-Oxoglutarate <=> 3-Methyl-2-oxobutanoic acid + L-Glutamate (R01214, EC 2.6.1.42). Catalysed by branched-chain amino acid aminotransferase: IB49_05190.
6) New starting compound: 2-Oxobutanoate => (S)-2-Aceto-2-hydroxybutanoate. Pyruvate + 2-Oxobutanoate <=> (S)-2-Aceto-2-hydroxybutanoate + CO2 (R08648, EC 2.2.1.6). Catalysed by acetolactate synthase I/II/III large subunit: IB49_05185, IB49_12360; acetolactate synthase I/III small subunit: IB49_05180.
7) (S)-2-Aceto-2-hydroxybutanoate <=> (R)-3-Hydroxy-3-methyl-2-oxopentanoate (R05069, EC 1.1.1.86). Catalysed by ketol-acid reductoisomerase: IB49_05175.
8) (R)-3-Hydroxy-3-methyl-2-oxopentanoate => (R)-2,3-Dihydroxy-3-methylpentanoate. (R)-2,3-Dihydroxy-3-methylpentanoate + NADP+ <=> (R)-3-Hydroxy-3-methyl-2-oxopentanoate + NADPH + H+ (R05068, EC 1.1.1.86). Catalysed by ketol-acid reductoisomerase: IB49_05175.
9) (R)-2,3-Dihydroxy-3-methylpentanoate => (S)-3-Methyl-2-oxopentanoic acid. (R)-2,3-Dihydroxy-3-methylpentanoate <=> (S)-3-Methyl-2-oxopentanoic acid + H2O (R05070, EC 4.2.1.9). Catalysed by dihydroxy-acid dehydratase: IB49_02040.
10) (S)-3-Methyl-2-oxopentanoic acid <=> L-Isoleucine. L-Isoleucine + 2-Oxoglutarate <=> (S)-3-Methyl-2-oxopentanoic acid + L-Glutamate (R02199, EC 2.6.1.42). Catalysed by branched-chain amino acid aminotransferase: IB49_05190.

## Reaction sequence 2
1) Glycerone phosphate <=> D-Glyceraldehyde 3-phosphate. D-Glyceraldehyde 3-phosphate <=> Glycerone phosphate (R01015, EC 5.3.1.1). Catalysed by triosephosphate isomerase (TIM): tpiA (IB49_07360).
2) D-Glyceraldehyde 3-phosphate <=> 3-Phospho-D-glyceroyl phosphate. D-Glyceraldehyde 3-phosphate + Orthophosphate + NAD+ <=> 3-Phospho-D-glyceroyl phosphate + NADH + H+ (R01061, EC 1.2.1.12, 1.2.1.59). Catalysed by glyceraldehyde 3-phosphate dehydrogenase (phosphorylating): IB49_07370; glyceraldehyde-3-phosphate dehydrogenase (NAD(P)+) (phosphorylating): IB49_05520. Alternatively: D-Glyceraldehyde 3-phosphate + Orthophosphate + NADP+ <=> 3-Phospho-D-glyceroyl phosphate + NADPH + H+ (R01063, EC 1.2.1.59). Catalysed by glyceraldehyde-3-phosphate dehydrogenase (NAD(P)+) (phosphorylating): IB49_05520.
3) 3-Phospho-D-glyceroyl phosphate <=> 3-Phospho-D-glycerate. ATP + 3-Phospho-D-glycerate <=> ADP + 3-Phospho-D-glyceroyl phosphate (R01512, EC 2.7.2.3). Catalysed by phosphoglycerate kinase: pgk (IB49_07365).
4) 3-Phospho-D-glycerate <=> 2-Phospho-D-glycerate. 2-Phospho-D-glycerate <=> 3-Phospho-D-glycerate (R01518, EC 5.4.2.12). Catalysed by 2,3-bisphosphoglycerate-independent phosphoglycerate mutase: IB49_07355.
5) 2-Phospho-D-glycerate <=> Phosphoenolpyruvate. 2-Phospho-D-glycerate <=> Phosphoenolpyruvate + H2O (R00658, EC 4.2.1.11). Catalysed by enolase 1/2/3: eno (IB49_07350).
6) Phosphoenolpyruvate => Pyruvate. ATP + Pyruvate <=> ADP + Phosphoenolpyruvate (R00200, EC 2.7.1.40). Catalysed by pyruvate kinase: IB49_05580.

## Reaction sequence 3
1) L-Methionine => S-Adenosyl-L-methionine. Orthophosphate + Diphosphate + S-Adenosyl-L-methionine <=> ATP + L-Methionine + H2O (R00177, EC 2.5.1.6). Catalysed by S-adenosylmethionine synthetase: IB49_06120.
2) S-Adenosyl-L-methionine <=> S-Adenosyl-L-homocysteine (R10404, EC 2.1.1.-). Catalysed by putative AdoMet-dependent methyltransferase: IB49_04585.
3) S-Adenosyl-L-homocysteine => S-Ribosyl-L-homocysteine. S-Adenosyl-L-homocysteine + H2O <=> S-Ribosyl-L-homocysteine + Adenine (R00194, EC 3.2.2.9). Catalysed by adenosylhomocysteine nucleosidase: IB49_04580.
4) S-Ribosyl-L-homocysteine => L-Homocysteine. S-Ribosyl-L-homocysteine <=> (S)-4,5-Dihydroxypentane-2,3-dione + L-Homocysteine (R01291, EC 4.4.1.21). Catalysed by S-ribosylhomocysteine lyase: IB49_06190.
5) L-Homocysteine => L-Cystathionine. O-Acetyl-L-serine + L-Homocysteine <=> L-Cystathionine + Acetate (R10305, EC 2.5.1.134). Catalysed by cystathionine beta-synthase (O-acetyl-L-serine): IB49_04575.
6) L-Cystathionine => L-Cysteine. L-Cystathionine + H2O <=> L-Cysteine + Ammonia + 2-Oxobutanoate (R01001, EC 4.4.1.1). Catalysed by cystathionine gamma-lyase / homocysteine desulfhydrase: IB49_04570.

## Reaction sequence 4
1) D-Fructose 6-phosphate + D-Glyceraldehyde 3-phosphate <=> D-Erythrose 4-phosphate + D-Xylulose 5-phosphate (R01067, EC 2.2.1.1). Catalysed by transketolase: IB49_16905.
2) D-Erythrose 4-phosphate + D-Fructose 6-phosphate <=> Sedoheptulose 7-phosphate + D-Glyceraldehyde 3-phosphate. Sedoheptulose 7-phosphate + D-Glyceraldehyde 3-phosphate <=> D-Erythrose 4-phosphate + D-Fructose 6-phosphate (R08575, EC 2.2.1.2). Catalysed by transaldolase: IB49_09480.
3) Sedoheptulose 7-phosphate + D-Glyceraldehyde 3-phosphate <=> D-Ribose 5-phosphate + D-Xylulose 5-phosphate (R01641, EC 2.2.1.1). Catalysed by transketolase: IB49_16905.
4) D-Xylulose 5-phosphate <=> D-Ribulose 5-phosphate. D-Ribulose 5-phosphate <=> D-Xylulose 5-phosphate (R01529, EC 5.1.3.1). Catalysed by ribulose-phosphate 3-epimerase: IB49_16120.
5) D-Ribulose 5-phosphate <=> D-Ribose 5-phosphate. D-Ribose 5-phosphate <=> D-Ribulose 5-phosphate (R01056, EC 5.3.1.6). Catalysed by ribose 5-phosphate isomerase B: IB49_09400.

## Reaction sequence 5
1) D-Ribulose 5-phosphate + Formaldehyde <=> D-arabino-Hex-3-ulose 6-phosphate (R05338, EC 4.1.2.43). Catalysed by 3-hexulose-6-phosphate synthase: IB49_02240.
2) D-arabino-Hex-3-ulose 6-phosphate <=> D-Fructose 6-phosphate (R05339, EC 5.3.1.27). Catalysed by 6-phospho-3-hexuloisomerase: IB49_01650, IB49_02235.
3) D-Fructose 6-phosphate <=> D-Fructose 1,6-bisphosphate. ATP + D-Fructose 6-phosphate <=> ADP + D-Fructose 1,6-bisphosphate (R00756, EC 2.7.1.11). Catalysed by 6-phosphofructokinase 1: IB49_05585.
4) D-Fructose 1,6-bisphosphate <=> D-Glyceraldehyde 3-phosphate. D-Fructose 1,6-bisphosphate <=> Glycerone phosphate + D-Glyceraldehyde 3-phosphate (R01068, EC 4.1.2.13). Catalysed by fructose-bisphosphate aldolase, class II: IB49_09485.

## Reaction sequence 6
1) L-Glutamate => L-Glutamyl 5-phosphate. ATP + L-Glutamate <=> ADP + L-Glutamyl 5-phosphate (R00239, EC 2.7.2.11). Catalysed by glutamate 5-kinase: IB49_02045.
2) L-Glutamyl 5-phosphate => L-Glutamate 5-semialdehyde. L-Glutamate 5-semialdehyde + Orthophosphate + NADP+ <=> L-Glutamyl 5-phosphate + NADPH + H+ (R03313, EC 1.2.1.41). Catalysed by glutamate-5-semialdehyde dehydrogenase: proA (IB49_02050).
3) L-Glutamate 5-semialdehyde => (S)-1-Pyrroline-5-carboxylate. L-Glutamate 5-semialdehyde <=> (S)-1-Pyrroline-5-carboxylate + H2O (R03314). Non-enzymatic.
4) (S)-1-Pyrroline-5-carboxylate => L-Proline. L-Proline + NADP+ <=> (S)-1-Pyrroline-5-carboxylate + NADPH + H+ (R01251, EC 1.5.1.2). Catalysed by pyrroline-5-carboxylate reductase: IB49_03455.

## Reaction sequence 7
1) Carbamoyl phosphate + L-Ornithine => L-Citrulline. Carbamoyl phosphate + L-Ornithine <=> Orthophosphate + L-Citrulline (R01398, EC 2.1.3.3). Catalysed by ornithine carbamoyltransferase: IB49_14310.
2) L-Citrulline + L-Aspartate => N-(L-Arginino)succinate. ATP + L-Citrulline + L-Aspartate <=> AMP + Diphosphate + N-(L-Arginino)succinate (R01954, EC 6.3.4.5). Catalysed by argininosuccinate synthase: IB49_05670.
3) N-(L-Arginino)succinate => L-Arginine + Fumarate. N-(L-Arginino)succinate <=> Fumarate + L-Arginine (R01086, EC 4.3.2.1). Catalysed by argininosuccinate lyase: IB49_05665.

## Reaction sequence 8
1) L-Serine => O-Acetyl-L-serine. L-Serine + Acetyl-CoA <=> O-Acetyl-L-serine + CoA (R00586, EC 2.3.1.30). Catalysed by serine O-acetyltransferase: IB49_09125, IB49_10705.
2) O-Acetyl-L-serine + Hydrogen sulfide => L-Cysteine. O-Acetyl-L-serine + Hydrogen sulfide <=> L-Cysteine + Acetate (R00897, EC 2.5.1.47). Catalysed by cysteine synthase: IB49_10545, IB49_17970.

## Reaction sequence 9 (genes listed for only part of it)
1) L-Aspartate => 4-Phospho-L-aspartate. ATP + L-Aspartate <=> ADP + 4-Phospho-L-aspartate (R00480, EC 2.7.2.4). Catalysed by aspartate kinase: IB49_08370, IB49_16615.
2) 4-Phospho-L-aspartate => L-Aspartate 4-semialdehyde. L-Aspartate 4-semialdehyde + Orthophosphate + NADP+ <=> 4-Phospho-L-aspartate + NADPH + H+ (R02291, EC 1.2.1.11). Catalysed by aspartate-semialdehyde dehydrogenase: IB49_16610.
3) L-Aspartate 4-semialdehyde => (2S,4S)-4-Hydroxy-2,3,4,5-tetrahydrodipicolinate. L-Aspartate 4-semialdehyde + Pyruvate <=> (2S,4S)-4-Hydroxy-2,3,4,5-tetrahydrodipicolinate + H2O (R10147, EC 4.3.3.7). Catalysed by 4-hydroxy-tetrahydrodipicolinate synthase: IB49_16620.
4) (2S,4S)-4-Hydroxy-2,3,4,5-tetrahydrodipicolinate => 2,3,4,5-Tetrahydrodipicolinate. 2,3,4,5-Tetrahydrodipicolinate + NAD+ + H2O <=> (2S,4S)-4-Hydroxy-2,3,4,5-tetrahydrodipicolinate + NADH + H+ (R04198, EC 1.17.1.8). Catalysed by 4-hydroxy-tetrahydrodipicolinate reductase: IB49_02690. Alternatively: 2,3,4,5-Tetrahydrodipicolinate + NADP+ + H2O <=> (2S,4S)-4-Hydroxy-2,3,4,5-tetrahydrodipicolinate + NADPH + H+ (R04199, EC 1.17.1.8). Catalysed by 4-hydroxy-tetrahydrodipicolinate reductase: IB49_02690.
5) 2,3,4,5-Tetrahydrodipicolinate => N-Acetyl-L-2-amino-6-oxopimelate. 2,3,4,5-Tetrahydrodipicolinate + Acetyl-CoA + H2O <=> N-Acetyl-L-2-amino-6-oxopimelate + CoA (R04364, EC 2.3.1.89). Catalysed by tetrahydrodipicolinate N-acetyltransferase: IB49_15520.
6) N-Acetyl-L-2-amino-6-oxopimelate => N6-Acetyl-LL-2,6-diaminoheptanedioate. Reaction R04467.
7) N6-Acetyl-LL-2,6-diaminoheptanedioate => LL-2,6-Diaminoheptanedioate. N6-Acetyl-LL-2,6-diaminoheptanedioate + H2O <=> Acetate + LL-2,6-Diaminoheptanedioate (R02733, EC 3.5.1.47). Catalysed by N-acetyldiaminopimelate deacetylase: IB49_15525.
8) LL-2,6-Diaminoheptanedioate <=> meso-2,6-Diaminoheptanedioate (R02735, EC 5.1.1.7). Catalysed by diaminopimelate epimerase: IB49_06885.
9) meso-2,6-Diaminoheptanedioate => L-Lysine. meso-2,6-Diaminoheptanedioate <=> L-Lysine + CO2 (R00451, EC 4.1.1.20). Catalysed by diaminopimelate decarboxylase: IB49_03300.

## Reaction sequence 10 (genes listed for only part of it)
1) 5-Phospho-alpha-D-ribose 1-diphosphate => 1-(5-Phospho-D-ribosyl)-ATP. 1-(5-Phospho-D-ribosyl)-ATP + Diphosphate <=> ATP + 5-Phospho-alpha-D-ribose 1-diphosphate (R01071, EC 2.4.2.17). Catalysed by ATP phosphoribosyltransferase: IB49_07530.
2) 1-(5-Phospho-D-ribosyl)-ATP => Phosphoribosyl-AMP. 1-(5-Phospho-D-ribosyl)-ATP + H2O <=> Phosphoribosyl-AMP + Diphosphate (R04035, EC 3.6.1.31). Catalysed by phosphoribosyl-AMP cyclohydrolase / phosphoribosyl-ATP pyrophosphohydrolase: IB49_07495.
3) Phosphoribosyl-AMP => 5-(5-Phospho-D-ribosylaminoformimino)-1-(5-phosphoribosyl)-imidazole-4-carboxamide. Phosphoribosyl-AMP + H2O <=> 5-(5-Phospho-D-ribosylaminoformimino)-1-(5-phosphoribosyl)-imidazole-4-carboxamide (R04037, EC 3.5.4.19). Catalysed by phosphoribosyl-AMP cyclohydrolase / phosphoribosyl-ATP pyrophosphohydrolase: IB49_07495.
4) 5-(5-Phospho-D-ribosylaminoformimino)-1-(5-phosphoribosyl)-imidazole-4-carboxamide <=> N-(5'-Phospho-D-1'-ribulosylformimino)-5-amino-1-(5''-phospho-D-ribosyl)-4-imidazolecarboxamide (R04640, EC 5.3.1.16). Catalysed by phosphoribosylformimino-5-aminoimidazole carboxamide ribotide isomerase: IB49_07505.
5) N-(5'-Phospho-D-1'-ribulosylformimino)-5-amino-1-(5''-phospho-D-ribosyl)-4-imidazolecarboxamide => D-erythro-1-(Imidazol-4-yl)glycerol 3-phosphate. N-(5'-Phospho-D-1'-ribulosylformimino)-5-amino-1-(5''-phospho-D-ribosyl)-4-imidazolecarboxamide + L-Glutamine <=> D-erythro-1-(Imidazol-4-yl)glycerol 3-phosphate + 1-(5'-Phosphoribosyl)-5-amino-4-imidazolecarboxamide + L-Glutamate (R04558, EC 4.3.2.10). Catalysed by imidazole glycerol-phosphate synthase subunit HisF: IB49_07500; imidazole glycerol-phosphate synthase subunit HisH: hisH (IB49_07510).
6) D-erythro-1-(Imidazol-4-yl)glycerol 3-phosphate => 3-(Imidazol-4-yl)-2-oxopropyl phosphate. D-erythro-1-(Imidazol-4-yl)glycerol 3-phosphate <=> 3-(Imidazol-4-yl)-2-oxopropyl phosphate + H2O (R03457, EC 4.2.1.19). Catalysed by imidazoleglycerol-phosphate dehydratase: IB49_07520.
7) 3-(Imidazol-4-yl)-2-oxopropyl phosphate => L-Histidinol phosphate. Reaction R03243.
8) L-Histidinol phosphate => L-Histidinol. L-Histidinol phosphate + H2O <=> L-Histidinol + Orthophosphate (R03013, EC 3.1.3.15). Catalysed by histidinol-phosphatase (PHP family): IB49_03025, IB49_05850.
9) L-Histidinol => L-Histidinal. L-Histidinol + NAD+ <=> L-Histidinal + NADH + H+ (R03012, EC 1.1.1.23). Catalysed by histidinol dehydrogenase: IB49_07525.
10) L-Histidinal => L-Histidine. L-Histidinal + H2O + NAD+ <=> L-Histidine + NADH + H+ (R01163, EC 1.1.1.23). Catalysed by histidinol dehydrogenase: IB49_07525.

## Reaction sequence 11 (genes listed for only part of it)
1) Phosphoenolpyruvate + D-Erythrose 4-phosphate => 2-Dehydro-3-deoxy-D-arabino-heptonate 7-phosphate. Phosphoenolpyruvate + D-Erythrose 4-phosphate + H2O <=> 2-Dehydro-3-deoxy-D-arabino-heptonate 7-phosphate + Orthophosphate (R01826, EC 2.5.1.54). Catalysed by 3-deoxy-7-phosphoheptulonate synthase / chorismate mutase: IB49_05915.
2) 2-Dehydro-3-deoxy-D-arabino-heptonate 7-phosphate => 3-Dehydroquinate. 2-Dehydro-3-deoxy-D-arabino-heptonate 7-phosphate <=> 3-Dehydroquinate + Orthophosphate (R03083, EC 4.2.3.4). Catalysed by 3-dehydroquinate synthase: IB49_02805.
3) 3-Dehydroquinate => 3-Dehydroshikimate. 3-Dehydroquinate <=> 3-Dehydroshikimate + H2O (R03084, EC 4.2.1.10). Catalysed by 3-dehydroquinate dehydratase I: IB49_02095.
4) 3-Dehydroshikimate => Shikimate. Reaction R02413.
5) Shikimate => Shikimate 3-phosphate. ATP + Shikimate <=> ADP + Shikimate 3-phosphate (R02412, EC 2.7.1.71). Catalysed by shikimate kinase: IB49_02075.
6) Shikimate 3-phosphate => 5-O-(1-Carboxyvinyl)-3-phosphoshikimate. Phosphoenolpyruvate + Shikimate 3-phosphate <=> Orthophosphate + 5-O-(1-Carboxyvinyl)-3-phosphoshikimate (R03460, EC 2.5.1.19). Catalysed by 3-phosphoshikimate 1-carboxyvinyltransferase: IB49_02755.
7) 5-O-(1-Carboxyvinyl)-3-phosphoshikimate => Chorismate. 5-O-(1-Carboxyvinyl)-3-phosphoshikimate <=> Chorismate + Orthophosphate (R01714, EC 4.2.3.5). Catalysed by chorismate synthase: IB49_02810.

## Reaction sequence 12 (genes listed for only part of it)
1) L-Aspartate => 4-Phospho-L-aspartate. Reaction R00480 (IB49_08370, IB49_16615), as in step 1 of reaction sequence 9.
2) 4-Phospho-L-aspartate => L-Aspartate 4-semialdehyde. Reaction R02291 (IB49_16610), as in step 2 of reaction sequence 9.
3) L-Aspartate 4-semialdehyde => L-Homoserine. Reaction R01773 or R01775.
4) L-Homoserine => O-Succinyl-L-homoserine. Reaction R01777.
5) O-Succinyl-L-homoserine => L-Cystathionine. O-Succinyl-L-homoserine + L-Cysteine <=> L-Cystathionine + Succinate (R03260, EC 2.5.1.48). Catalysed by cystathionine gamma-synthase: IB49_14655.
6) From the product of step 3: L-Homoserine => O-Phospho-L-homoserine. ATP + L-Homoserine <=> ADP + O-Phospho-L-homoserine (R01771, EC 2.7.1.39). Catalysed by homoserine kinase: IB49_06910.
7) O-Phospho-L-homoserine => L-Cystathionine. Reaction R13363.
8) L-Cystathionine => L-Homocysteine. L-Cystathionine + H2O <=> L-Homocysteine + Ammonia + Pyruvate (R01286, EC 4.4.1.13). Catalysed by cysteine-S-conjugate beta-lyase: IB49_14660; cysteine-S-conjugate beta-lyase: IB49_06650.
9) L-Homocysteine => L-Methionine. 5-Methyltetrahydrofolate + L-Homocysteine <=> Tetrahydrofolate + L-Methionine (R00946, EC 2.1.1.13). Catalysed by 5-methyltetrahydrofolate--homocysteine methyltransferase: IB49_13855; methionine synthase / methylenetetrahydrofolate reductase (NADH): IB49_13860.

## Reaction sequence 13
1) Chorismate <=> Prephenate (R01715, EC 5.4.99.5). Catalysed by chorismate mutase: IB49_02800; chorismate mutase: IB49_04885; 3-deoxy-7-phosphoheptulonate synthase / chorismate mutase: IB49_05915.
2) Prephenate => Phenylpyruvate. Prephenate <=> Phenylpyruvate + H2O + CO2 (R01373, EC 4.2.1.51). Catalysed by prephenate dehydratase: IB49_04880.
3) Phenylpyruvate => L-Phenylalanine. L-Phenylalanine + 2-Oxoglutarate <=> Phenylpyruvate + L-Glutamate (R00694, EC 2.6.1.1). Catalysed by aspartate aminotransferase: IB49_02630.

## Reaction sequence 14
1) Chorismate => Prephenate. Reaction R01715 (IB49_02800, IB49_04885, IB49_05915), as in step 1 of reaction sequence 13.
2) Prephenate => 3-(4-Hydroxyphenyl)pyruvate. Prephenate + NAD+ <=> 3-(4-Hydroxyphenyl)pyruvate + CO2 + NADH + H+ (R01728, EC 1.3.1.12). Catalysed by prephenate dehydrogenase: IB49_02760.
3) 3-(4-Hydroxyphenyl)pyruvate => L-Tyrosine. L-Tyrosine + 2-Oxoglutarate <=> 3-(4-Hydroxyphenyl)pyruvate + L-Glutamate (R00734, EC 2.6.1.1). Catalysed by aspartate aminotransferase: IB49_02630.

## Reaction sequence 15 (genes listed for only part of it)
1) Pyruvate => (R)-2-Methylmalate. Reaction R07399.
2) (R)-2-Methylmalate => 2-Methylmaleate. (R)-2-Methylmalate <=> 2-Methylmaleate + H2O (R03896, EC 4.2.1.35). Catalysed by 3-isopropylmalate/(R)-2-methylmalate dehydratase large subunit: IB49_05160; 3-isopropylmalate/(R)-2-methylmalate dehydratase small subunit: IB49_05155.
3) 2-Methylmaleate => D-erythro-3-Methylmalate. 2-Methylmaleate + H2O <=> D-erythro-3-Methylmalate (R03898, EC 4.2.1.35). Catalysed by 3-isopropylmalate/(R)-2-methylmalate dehydratase large subunit: IB49_05160; 3-isopropylmalate/(R)-2-methylmalate dehydratase small subunit: IB49_05155.
4) D-erythro-3-Methylmalate => 2-Oxobutanoate. 2-Oxobutanoate + CO2 + NADH + H+ <=> D-erythro-3-Methylmalate + NAD+ (R00994, EC 1.1.1.85). Catalysed by 3-isopropylmalate dehydrogenase: IB49_05165.

## Reaction sequence 16 (genes listed for only part of it)
1) 3-Phospho-D-glycerate <=> 3-Phosphonooxypyruvate. 3-Phospho-D-glycerate + NAD+ <=> 3-Phosphonooxypyruvate + NADH + H+ (R01513, EC 1.1.1.95). Catalysed by D-3-phosphoglycerate dehydrogenase / 2-oxoglutarate reductase: IB49_03020.
2) 3-Phosphonooxypyruvate <=> O-Phospho-L-serine. O-Phospho-L-serine + 2-Oxoglutarate <=> 3-Phosphonooxypyruvate + L-Glutamate (R04173, EC 2.6.1.52). Catalysed by phosphoserine aminotransferase: IB49_13520.
3) O-Phospho-L-serine => L-Serine. Reaction R00582.

## Reaction sequence 17 (genes listed for only part of it)
1) Oxaloacetate + Acetyl-CoA => Citrate. Citrate + CoA <=> Acetyl-CoA + H2O + Oxaloacetate (R00351, EC 2.3.3.1). Catalysed by citrate synthase: IB49_05565.
2) Citrate => Isocitrate. Citrate <=> cis-Aconitate + H2O (R01325, EC 4.2.1.3). Catalysed by aconitate hydratase: IB49_16985. Then: Isocitrate <=> cis-Aconitate + H2O (R01900, EC 4.2.1.3). Catalysed by aconitate hydratase: IB49_16985. Alternatively: Citrate <=> Isocitrate (R01324, EC 4.2.1.3). Catalysed by aconitate hydratase: IB49_16985.
3) Isocitrate => 2-Oxoglutarate. Reaction R01899 then R00268 or R00267 or R00709.

## Further reactions
N-Succinyl-LL-2,6-diaminoheptanedioate => LL-2,6-Diaminoheptanedioate. N-Succinyl-LL-2,6-diaminoheptanedioate + H2O <=> Succinate + LL-2,6-Diaminoheptanedioate (R02734, EC 3.5.1.18). Catalysed by succinyl-diaminopimelate desuccinylase: IB49_06015.
L-Glutamate => N-Acetyl-L-glutamate. Acetyl-CoA + L-Glutamate <=> CoA + N-Acetyl-L-glutamate (R00259, EC 2.3.1.1). Catalysed by amino-acid N-acetyltransferase: IB49_08965; glutamate N-acetyltransferase / amino-acid N-acetyltransferase: IB49_14285.
L-Threonine => 2-Oxobutanoate. L-Threonine <=> 2-Oxobutanoate + Ammonia (R00996, EC 4.3.1.19). Catalysed by threonine dehydratase: IB49_00900.
Anthranilate => N-(5-Phospho-D-ribosyl)anthranilate. N-(5-Phospho-D-ribosyl)anthranilate + Diphosphate <=> Anthranilate + 5-Phospho-alpha-D-ribose 1-diphosphate (R01073, EC 2.4.2.18). Catalysed by anthranilate phosphoribosyltransferase: trpD (IB49_02790).
1-(2-Carboxyphenylamino)-1-deoxy-D-ribulose 5-phosphate => Indoleglycerol phosphate. 1-(2-Carboxyphenylamino)-1-deoxy-D-ribulose 5-phosphate <=> Indoleglycerol phosphate + CO2 + H2O (R03508, EC 4.1.1.48). Catalysed by indole-3-glycerol phosphate synthase: IB49_02785.
Indoleglycerol phosphate => L-Tryptophan. L-Serine + Indoleglycerol phosphate <=> L-Tryptophan + D-Glyceraldehyde 3-phosphate + H2O (R02722, EC 4.2.1.20). Catalysed by tryptophan synthase alpha chain: IB49_02770; tryptophan synthase beta chain: IB49_02775.
N-Acetylornithine => L-Ornithine. N-Acetylornithine + L-Glutamate <=> L-Ornithine + N-Acetyl-L-glutamate (R02282, EC 2.3.1.35). Catalysed by glutamate N-acetyltransferase / amino-acid N-acetyltransferase: IB49_14285.
L-Arginine => L-Ornithine + Urea. L-Arginine + H2O <=> L-Ornithine + Urea (R00551, EC 3.5.3.1). Catalysed by arginase: IB49_11090.
O-Phospho-L-homoserine => L-Threonine. O-Phospho-L-homoserine + H2O <=> L-Threonine + Orthophosphate (R01466, EC 4.2.3.1). Catalysed by threonine synthase: IB49_00840, IB49_06915.
L-Arogenate => L-Phenylalanine. L-Arogenate <=> L-Phenylalanine + H2O + CO2 (R00691, EC 4.2.1.51). Catalysed by prephenate dehydratase: IB49_04880.
D-Ribose 5-phosphate => 5-Phospho-alpha-D-ribose 1-diphosphate. ATP + D-Ribose 5-phosphate <=> AMP + 5-Phospho-alpha-D-ribose 1-diphosphate (R01049, EC 2.7.6.1). Catalysed by ribose-phosphate pyrophosphokinase: IB49_10425.
Pyruvate => Oxaloacetate. ATP + Pyruvate + HCO3- <=> ADP + Orthophosphate + Oxaloacetate (R00344, EC 6.4.1.1). Catalysed by pyruvate carboxylase: IB49_15675.
3-Methyl-2-oxobutanoic acid => alpha-Isopropylmalate. alpha-Isopropylmalate + CoA <=> Acetyl-CoA + 3-Methyl-2-oxobutanoic acid + H2O (R01213, EC 2.3.3.13). Catalysed by 2-isopropylmalate synthase: IB49_05170.
alpha-Isopropylmalate => (2R,3S)-3-Isopropylmalate. (2R,3S)-3-Isopropylmalate <=> alpha-Isopropylmalate (R10170, EC 4.2.1.33). Catalysed by 3-isopropylmalate/(R)-2-methylmalate dehydratase large subunit: IB49_05160; 3-isopropylmalate/(R)-2-methylmalate dehydratase small subunit: IB49_05155.
(2R,3S)-3-Isopropylmalate => 4-Methyl-2-oxopentanoate. (2R,3S)-3-Isopropylmalate + NAD+ <=> 4-Methyl-2-oxopentanoate + CO2 + NADH + H+ (R10052, EC 1.1.1.85). Catalysed by 3-isopropylmalate dehydrogenase: IB49_05165.
L-Aspartate <=> Oxaloacetate. L-Aspartate + 2-Oxoglutarate <=> Oxaloacetate + L-Glutamate (R00355, EC 2.6.1.1). Catalysed by aspartate aminotransferase: IB49_02630.
L-Aspartate => L-Asparagine. ATP + L-Aspartate + L-Glutamine + H2O <=> AMP + Diphosphate + L-Asparagine + L-Glutamate (R00578, EC 6.3.5.4). Catalysed by asparagine synthase (glutamine-hydrolysing): IB49_14815.
L-Glutamate => L-Glutamine. ATP + L-Glutamate + Ammonia <=> ADP + Orthophosphate + L-Glutamine (R00253, EC 6.3.1.2). Catalysed by glutamine synthetase: IB49_00155, IB49_16875.
L-Glutamine => L-Glutamate. 2 L-Glutamate + NADP+ <=> L-Glutamine + 2-Oxoglutarate + NADPH + H+ (R00114, EC 1.4.1.13). Catalysed by glutamate synthase (NADPH) large chain: IB49_17540.
Glycine <=> L-Serine. 5,10-Methylenetetrahydrofolate + Glycine + H2O <=> Tetrahydrofolate + L-Serine (R00945, EC 2.1.2.1). Catalysed by glycine hydroxymethyltransferase: IB49_09390.
L-Serine => Pyruvate. L-Serine <=> Pyruvate + Ammonia (R00220, EC 4.3.1.17, 4.3.1.19). Catalysed by L-serine dehydratase: IB49_16150; threonine dehydratase: IB49_00900.
(S)-1-Pyrroline-5-carboxylate => L-Proline. L-Proline + NAD+ <=> (S)-1-Pyrroline-5-carboxylate + NADH + H+ (R01248, EC 1.5.1.2). Catalysed by pyrroline-5-carboxylate reductase: IB49_03455.
O-Phospho-L-serine => L-Cysteine. O-Phospho-L-serine + Hydrogen sulfide <=> L-Cysteine + Orthophosphate (R07274, EC 2.5.1.47). Catalysed by cysteine synthase: IB49_10545, IB49_17970.
L-Histidinol => L-Histidine. L-Histidinol + 2 NAD+ + H2O <=> L-Histidine + 2 NADH + 2 H+ (R01158, EC 1.1.1.23). Catalysed by histidinol dehydrogenase: IB49_07525.
L-Leucine <=> 4-Methyl-2-oxopentanoate. L-Leucine + 2-Oxoglutarate <=> 4-Methyl-2-oxopentanoate + L-Glutamate (R01090, EC 2.6.1.42). Catalysed by branched-chain amino acid aminotransferase: IB49_05190.

This pathway is Biosynthesis of amino acids - Geobacillus sp. LC300.
KEGG pathway gel01230
Class: Pathway map

## Modules complete in this genome
Valine/isoleucine biosynthesis, pyruvate => valine / 2-oxobutanoate => isoleucine (M00019)
Cysteine biosynthesis, serine => cysteine (M00021)
Formaldehyde assimilation, ribulose monophosphate pathway (M00345)
Glycolysis, core module involving three-carbon compounds (M00002)
PRPP biosynthesis, ribose-5P => PRPP (M00005)
Pentose phosphate pathway, non-oxidative phase, fructose-6P => ribose-5P (M00007)
Proline biosynthesis, glutamate => proline (M00015)
Isoleucine biosynthesis, threonine => 2-oxobutanoate => isoleucine (M00570)
Leucine biosynthesis, 2-oxoisovalerate => 2-oxoisocaproate (M00432)
Cysteine biosynthesis, methionine => cysteine (M00609)
Arginine biosynthesis, ornithine => arginine (M00844)
